One subsystem of AGORA2 Peptoniphilus harei ERR2221371, a genome-scale metabolic model of Peptoniphilus harei ERR2221371, version 2.01: 9 reactions and 8 genes.
Reactions are grouped by the subsystem they have in other AGORA2 strains.

- 2-deoxy-D-ribose 5-phosphate(2-) ⇌ Acetaldehyde + Glyceraldehyde 3-phosphate in the cytoplasm. 2-Deoxy-D-ribose-5-phosphate acetaldehyde-lyase (EC 4.1.2.4), encoded by ERR2221371.contigs.RAST.CDS.1867.
- Glyceraldehyde 3-phosphate + Sedoheptulose 7-phosphate ⇌ D-Erythrose 4-phosphate + D-Fructose 6-phosphate in the cytoplasm. Transaldolase (EC 2.2.1.2), encoded by ERR2221371.contigs.RAST.CDS.1882.
- Sedoheptulose 1,7-bisphosphate ⇌ Dihydroxyacetone phosphate + D-Erythrose 4-phosphate in the cytoplasm. Sedoheptulose 1,7-bisphosphate D-glyceraldehyde-3-phosphate-lyase (EC 4.1.2.13), encoded by ERR2221371.contigs.RAST.CDS.1327.
- D-Erythrose 4-phosphate + D-xylulose 5-phosphate(2-) ⇌ D-Fructose 6-phosphate + Glyceraldehyde 3-phosphate in the cytoplasm. Transketolase (EC 2.2.1.1), encoded by ERR2221371.contigs.RAST.CDS.1769.
- alpha-D-Ribose 5-phosphate + D-xylulose 5-phosphate(2-) ⇌ Glyceraldehyde 3-phosphate + Sedoheptulose 7-phosphate in the cytoplasm. Transketolase (EC 2.2.1.1), encoded by ERR2221371.contigs.RAST.CDS.1769.
- ATP + Sedoheptulose 7-phosphate → ADP + H+ + Sedoheptulose 1,7-bisphosphate in the cytoplasm. ATPSedoheptulose 7-phosphate 1-phosphotransferase (EC 2.7.1.11), encoded by ERR2221371.contigs.RAST.CDS.928.
- ATP + alpha-D-Ribose 5-phosphate ⇌ AMP + H+ + 5-Phospho-alpha-D-ribose 1-diphosphate in the cytoplasm. Phosphoribosylpyrophosphate Synthetase (EC 2.7.6.1), encoded by ERR2221371.contigs.RAST.CDS.921.
- alpha-D-Ribose 5-phosphate ⇌ D-ribulose 5-phosphate(2-) in the cytoplasm. Ribose-5-Phosphate Isomerase (EC 5.3.1.6), encoded by ERR2221371.contigs.RAST.CDS.253.
- D-ribulose 5-phosphate(2-) ⇌ D-xylulose 5-phosphate(2-) in the cytoplasm. Ribulose 5-Phosphate 3-Epimerase (EC 5.1.3.1), encoded by ERR2221371.contigs.RAST.CDS.1051.

Subsystem: Pentose phosphate pathway